One subsystem of 1134454.3 (emmamglass/PATHGENN), a genome-scale metabolic model of Cutibacterium acnes HL096PA1: 5 reactions and 4 genes.
The model file names no subsystems; reactions are grouped by the subsystem or pathway that their identifiers have in BiGG, VMH, KEGG or MetaCyc, so a group may be only a fragment of its pathway.
Identifiers like pak:HMPREF0675_5353 are KEGG genes, often of other species, which seem to stand in for this genome's matching genes.

- 2,5-Diaminohexanoate + H2O + NAD ⇌ 2-Amino-5-oxohexanoate + NADH + NH3 + H+ in the cytosol. 2,5-Diaminohexanoate:NAD+ oxidoreductase (deaminating) (EC 1.4.1.12), encoded by pak:HMPREF0675_5353.
- H2O + NADP + 2,5-Diaminohexanoate ⇌ NADPH + NH3 + H+ + 2-Amino-5-oxohexanoate in the cytosol. 2,5-Diaminohexanoate:NADP+ oxidoreductase (deaminating) (EC 1.4.1.12), encoded by pak:HMPREF0675_5353.
- 2-Oxoadipate + Lipoamide ⇌ S-Glutaryldihydrolipoamide-E + CO2 in the cytosol. 2-Oxoglutarate Dehydrogenase E1 Component, Putative / Oxoglutarate Decarboxylase, Putative / Alpha-Ketoglutaric Dehydrogenase, Putative (EC 1.2.4.2), encoded by pac:PPA1261.
- Glutaryl-CoA + Dihydrolipoamide ⇌ CoA + H+ + S-Glutaryldihydrolipoamide-E in the cytosol. 2-oxoacid dehydrogenase family protein (EC 2.3.1.61), encoded by pak:HMPREF0675_3762.
- 5-Oxopentanoate + H2O + NAD ⇌ Glutarate + NADH + 2 H+ in the cytosol. glutarate-semialdehyde:NAD+ oxidoreductase (EC 1.2.1.20), encoded by pak:HMPREF0675_3079.

Subsystem: Lysine degradation